rBioNetDB (TheMEMOLab/SalmonMicrobialGenomeAtlas_SMGA): Fatty acid synthesis
Organism: an organism or community that the file does not name
171 reactions.
The model file names no subsystems; reactions are grouped by the subsystem or pathway that their identifiers have in BiGG, VMH, KEGG or MetaCyc, so a group may be only a fragment of its pathway.

1. ACOAD2fi
   FAD + Hexanoyl-CoA (n-C6:0CoA) → FADH2 + Trans-Hex-2-enoyl-CoA  (cytosol)

2. ACOAD3rev
   H+ + NADH + Trans-Oct-2-enoyl-CoA → NAD+ + Octanoyl-CoA (n-C8:0CoA)  (cytosol)

3. ACOAD4rev
   H+ + NADH + Trans-Dec-2-enoyl-CoA → NAD+ + Decanoyl-CoA (n-C10:0CoA)  (cytosol)

4. ACOAD5rev
   H+ + NADH + Trans-Dodec-2-enoyl-CoA → NAD+ + Dodecanoyl-CoA (n-C12:0CoA)  (cytosol)

5. ACPACT
   CoA + Dodecanoyl-ACP (n-C12:0ACP) ⇌ ACP + Dodecanoyl-CoA (n-C12:0CoA)  (cytosol)

6. C180SNrev
   8 H2O + 16 NADP+ + 7 CO2 + 7 ACP + Octadecanoyl-ACP (n-C18:0ACP) → 16 NADPH + 23 H+ + Acetoacetyl-ACP + 7 Malonyl-[acyl-carrier protein]  (cytosol)

7. C180SN
   16 NADPH + 23 H+ + Acetoacetyl-ACP + 7 Malonyl-[acyl-carrier protein] → 8 H2O + 16 NADP+ + 7 CO2 + 7 ACP + Octadecanoyl-ACP (n-C18:0ACP)  (cytosol)

8. FAS140ACPrev
   H2O + 2 NADP+ + CO2 + ACP + Myristoyl-ACP (n-C14:0ACP) → 2 NADPH + 3 H+ + Malonyl-[acyl-carrier protein] + Dodecanoyl-ACP (n-C12:0ACP)  (cytosol)

9. 3OAS10M11
   H+ + Malonyl-[acyl-carrier protein] + 10mundecACP → CO2 + ACP + 12m3otridecACP  (cytosol)

10. 3OAR12M13
   NADPH + H+ + 12m3otridecACP ⇌ NADP+ + 12m3htridecACP  (cytosol)

11. 3HAD12M13
   12m3htridecACP → H2O + 12mttritec2eACP  (cytosol)

12. EAR12M13
   NADPH + H+ + 12mttritec2eACP → NADP+ + 12mtridecACP  (cytosol)

13. 3OAS12M13
   H+ + Malonyl-[acyl-carrier protein] + 12mtridecACP → CO2 + ACP + 14m3opentdecACP  (cytosol)

14. 3OAR14M15
   NADPH + H+ + 14m3opentdecACP ⇌ NADP+ + 14m3hpentdecACP  (cytosol)

15. 3HAD14M15
   14m3hpentdecACP → H2O + 14mtpentdec2eACP  (cytosol)

16. EAR14M15
   NADPH + H+ + 14mtpentdec2eACP → NADP+ + 14mpentdecACP  (cytosol)

17. EAR14M15x
   H+ + NADH + 14mtpentdec2eACP → NAD+ + 14mpentdecACP  (cytosol)

18. EAR12M13x
   H+ + NADH + 12mttritec2eACP → NAD+ + 12mtridecACP  (cytosol)

19. 3OAS10M12
   H+ + Malonyl-[acyl-carrier protein] + 10mddcaACP → CO2 + ACP + 12m3omyrsACP  (cytosol)

20. 3OAR12M14
   NADPH + H+ + 12m3omyrsACP ⇌ NADP+ + 12m3hmyrsACP  (cytosol)

21. 3HAD12M14
   12m3hmyrsACP → H2O + 12mtmrs2eACP  (cytosol)

22. EAR12M14
   NADPH + H+ + 12mtmrs2eACP → NADP+ + 12mmyrsACP  (cytosol)

23. 3OAS12M14
   H+ + Malonyl-[acyl-carrier protein] + 12mmyrsACP → CO2 + ACP + 14m3opalmACP  (cytosol)

24. 3OAR14M16
   NADPH + H+ + 14m3opalmACP ⇌ NADP+ + 14m3hpalmACP  (cytosol)

25. 3HAD14M16
   14m3hpalmACP → H2O + 14mtpalm2eACP  (cytosol)

26. EAR14M16
   NADPH + H+ + 14mtpalm2eACP → NADP+ + 14mpalmACP  (cytosol)

27. EAR14M16x
   H+ + NADH + 14mtpalm2eACP → NAD+ + 14mpalmACP  (cytosol)

28. EAR12M14x
   H+ + NADH + 12mtmrs2eACP → NAD+ + 12mmyrsACP  (cytosol)

29. 3OAS11M12
   H+ + Malonyl-[acyl-carrier protein] + 11mddcaACP → CO2 + ACP + 13m3omyrsACP  (cytosol)

30. 3OAR13M14
   NADPH + H+ + 13m3omyrsACP ⇌ NADP+ + 13m3hmyrsACP  (cytosol)

31. 3HAD13M14
   13m3hmyrsACP → H2O + 13mtmrs2eACP  (cytosol)

32. EAR13M14
   NADPH + H+ + 13mtmrs2eACP → NADP+ + 13mmyrsACP  (cytosol)

33. 3OAS13M14
   H+ + Malonyl-[acyl-carrier protein] + 13mmyrsACP → CO2 + ACP + 15m3opalmACP  (cytosol)

34. 3OAR15M16
   NADPH + H+ + 15m3opalmACP ⇌ NADP+ + 15m3hpalmACP  (cytosol)

35. 3HAD15M16
   15m3hpalmACP → H2O + 15mtpalm2eACP  (cytosol)

36. EAR15M16
   NADPH + H+ + 15mtpalm2eACP → NADP+ + 15mpalmACP  (cytosol)

37. EAR15M16x
   H+ + NADH + 15mtpalm2eACP → NAD+ + 15mpalmACP  (cytosol)

38. EAR13M14x
   H+ + NADH + 13mtmrs2eACP → NAD+ + 13mmyrsACP  (cytosol)

39. 3OAS2M3
   H+ + Malonyl-[acyl-carrier protein] + 2mpropACP → CO2 + ACP + 4m3opentACP  (cytosol)

40. 3OAR4M5
   NADPH + H+ + 4m3opentACP ⇌ NADP+ + 4m3hpentACP  (cytosol)

41. 3HAD4M5
   4m3hpentACP → H2O + 4mtpent2eACP  (cytosol)

42. EAR4M5
   NADPH + H+ + 4mtpent2eACP → NADP+ + 4mpentACP  (cytosol)

43. 3OAS4M5
   H+ + Malonyl-[acyl-carrier protein] + 4mpentACP → CO2 + ACP + 6m3oheptACP  (cytosol)

44. 3OAR6M7
   NADPH + H+ + 6m3oheptACP ⇌ NADP+ + 6m3hheptACP  (cytosol)

45. 3HAD6M7
   6m3hheptACP → H2O + 6mthept2eACP  (cytosol)

46. EAR6M7
   NADPH + H+ + 6mthept2eACP → NADP+ + 6mheptACP  (cytosol)

47. 3OAS6M7
   H+ + Malonyl-[acyl-carrier protein] + 6mheptACP → CO2 + ACP + 8m3ononACP  (cytosol)

48. 3OAR8M9
   NADPH + H+ + 8m3ononACP ⇌ NADP+ + 8m3hnonACP  (cytosol)

49. 3HAD8M9
   8m3hnonACP → H2O + 8mtnon2eACP  (cytosol)

50. EAR8M9
   NADPH + H+ + 8mtnon2eACP → NADP+ + 8mnonACP  (cytosol)

51. 3OAS8M9
   H+ + Malonyl-[acyl-carrier protein] + 8mnonACP → CO2 + ACP + 10m3oundecACP  (cytosol)

52. 3OAR10M11
   NADPH + H+ + 10m3oundecACP ⇌ NADP+ + 10m3hundecACP  (cytosol)

53. 3HAD10M11
   10m3hundecACP → H2O + 10mtundec2eACP  (cytosol)

54. EAR10M11
   NADPH + H+ + 10mtundec2eACP → NADP+ + 10mundecACP  (cytosol)

55. EAR10M11x
   H+ + NADH + 10mtundec2eACP → NAD+ + 10mundecACP  (cytosol)

56. EAR8M9x
   H+ + NADH + 8mtnon2eACP → NAD+ + 8mnonACP  (cytosol)

57. EAR6M7x
   H+ + NADH + 6mthept2eACP → NAD+ + 6mheptACP  (cytosol)

58. EAR4M5x
   H+ + NADH + 4mtpent2eACP → NAD+ + 4mpentACP  (cytosol)

59. 3OAS3M4
   H+ + Malonyl-[acyl-carrier protein] + 3mbutACP → CO2 + ACP + 5m3ohexACP  (cytosol)

60. 3OAR5M6
   NADPH + H+ + 5m3ohexACP ⇌ NADP+ + 5m3hhexACP  (cytosol)

61. 3HAD5M6
   5m3hhexACP → H2O + 5mthex2eACP  (cytosol)

62. EAR5M6
   NADPH + H+ + 5mthex2eACP → NADP+ + 5mhexACP  (cytosol)

63. 3OAS5M6
   H+ + Malonyl-[acyl-carrier protein] + 5mhexACP → CO2 + ACP + 7m3oocACP  (cytosol)

64. 3OAR7M8
   NADPH + H+ + 7m3oocACP ⇌ NADP+ + 7m3hocACP  (cytosol)

65. 3HAD7M8
   7m3hocACP → H2O + 7mtoct2eACP  (cytosol)

66. EAR7M8
   NADPH + H+ + 7mtoct2eACP → NADP+ + 7mocACP  (cytosol)

67. 3OAS7M8
   H+ + Malonyl-[acyl-carrier protein] + 7mocACP → CO2 + ACP + 9m3odcaACP  (cytosol)

68. 3OAR9M10
   NADPH + H+ + 9m3odcaACP ⇌ NADP+ + 9m3hdcaACP  (cytosol)

69. 3HAD9M10
   9m3hdcaACP → H2O + 9mtdec2eACP  (cytosol)

70. EAR9M10
   NADPH + H+ + 9mtdec2eACP → NADP+ + 9mdcaACP  (cytosol)

71. 3OAS9M10
   H+ + Malonyl-[acyl-carrier protein] + 9mdcaACP → CO2 + ACP + 11m3oddcaACP  (cytosol)

72. 3OAR11M12
   NADPH + H+ + 11m3oddcaACP ⇌ NADP+ + 11m3hddcaACP  (cytosol)

73. 3HAD11M12
   11m3hddcaACP → H2O + 11mtddec2eACP  (cytosol)

74. EAR11M12
   NADPH + H+ + 11mtddec2eACP → NADP+ + 11mddcaACP  (cytosol)

75. EAR11M12x
   H+ + NADH + 11mtddec2eACP → NAD+ + 11mddcaACP  (cytosol)

76. EAR9M10x
   H+ + NADH + 9mtdec2eACP → NAD+ + 9mdcaACP  (cytosol)

77. EAR7M8x
   H+ + NADH + 7mtoct2eACP → NAD+ + 7mocACP  (cytosol)

78. EAR5M6x
   H+ + NADH + 5mthex2eACP → NAD+ + 5mhexACP  (cytosol)

79. 3OAS4M3O6
   H+ + 2-methylbutyryl-ACP + Malonyl-[acyl-carrier protein] → CO2 + ACP + 4-methyl-3-oxo-hexanoyl-ACP  (cytosol)

80. 3OAR4M6
   NADPH + H+ + 4-methyl-3-oxo-hexanoyl-ACP ⇌ NADP+ + 4-methyl-3-hydroxy-hexanoyl-ACP  (cytosol)

81. 3HAD4M6
   4-methyl-3-hydroxy-hexanoyl-ACP → H2O + 4mthex2eACP  (cytosol)

82. EAR4M6
   NADPH + H+ + 4mthex2eACP → NADP+ + 4mhexACP  (cytosol)

83. 3OAS4M6
   H+ + Malonyl-[acyl-carrier protein] + 4mhexACP → CO2 + ACP + 6m3oocACP  (cytosol)

84. 3OAR6M8
   NADPH + H+ + 6m3oocACP ⇌ NADP+ + 6m3hocACP  (cytosol)

85. 3HAD6M8
   6m3hocACP → H2O + 6mtoct2eACP  (cytosol)

86. EAR6M8
   NADPH + H+ + 6mtoct2eACP → NADP+ + 6mocACP  (cytosol)

87. 3OAS6M8
   H+ + Malonyl-[acyl-carrier protein] + 6mocACP → CO2 + ACP + 8m3odcaACP  (cytosol)

88. 3OAR8M10
   NADPH + H+ + 8m3odcaACP ⇌ NADP+ + 8m3hdcaACP  (cytosol)

89. 3HAD8M10
   8m3hdcaACP → H2O + 8mtdec2eACP  (cytosol)

90. EAR8M10
   NADPH + H+ + 8mtdec2eACP → NADP+ + 8mdcaACP  (cytosol)

91. 3OAS8M10
   H+ + Malonyl-[acyl-carrier protein] + 8mdcaACP → CO2 + ACP + 10m3oddcaACP  (cytosol)

92. 3OAR10M12
   NADPH + H+ + 10m3oddcaACP ⇌ NADP+ + 10m3hddcaACP  (cytosol)

93. 3HAD10M12
   10m3hddcaACP → H2O + 10mtddec2eACP  (cytosol)

94. EAR10M12
   NADPH + H+ + 10mtddec2eACP → NADP+ + 10mddcaACP  (cytosol)

95. EAR10M12x
   H+ + NADH + 10mtddec2eACP → NAD+ + 10mddcaACP  (cytosol)

96. EAR8M10x
   H+ + NADH + 8mtdec2eACP → NAD+ + 8mdcaACP  (cytosol)

97. EAR6M8x
   H+ + NADH + 6mtoct2eACP → NAD+ + 6mocACP  (cytosol)

98. EAR4M6x
   H+ + NADH + 4mthex2eACP → NAD+ + 4mhexACP  (cytosol)

99. 3-hydroxy-palmetoyl-ACP synthesis (KAS_HP)
   NADPH + 2 H+ + Malonyl-[acyl-carrier protein] + Myristoyl-ACP (n-C14:0ACP) → NADP+ + CO2 + ACP + R-3-hydroxypalmitoyl-[acyl-carrier protein]  (cytosol)

100. 3-hydroxy-octadecanoyl-ACP synthesis (KAS_HP2)
   NADPH + 2 H+ + Malonyl-[acyl-carrier protein] + Palmitoyl-ACP (n-C16:0ACP) → NADP+ + CO2 + ACP + (R)-3-Hydroxyoctadecanoyl-[acyl-carrier protein]  (cytosol)

101. ACOAD6rev
   H+ + NADH + Trans-Tetradec-2-enoyl-CoA → NAD+ + Tetradecanoyl-CoA (n-C14:0CoA)  (cytosol)

102. Desaturation of Myristic Acid to 9-Tetradecenoic Acid (DESAT14_9)
   O2 + H+ + NADH + Tetradecanoyl-CoA (n-C14:0CoA) → 2 H2O + NAD+ + Tetradecenoyl Coenzyme A (N-C14:1)  (cytosol)

103. ECOAH1R
   3hbcoa_R ⇌ H2O + Crotonoyl-CoA  (cytosol)

104. ECOAH9
   H2O + Trans-2-Methylbut-2-enoyl-CoA ⇌ (S)-3-Hydroxy-2-methylbutyryl-CoA  (cytosol)

105. FACOAL140i
   ATP C10H12N5O13P3 + Tetradecanoate (n-C14:0) + CoA → AMP C10H12N5O7P + Diphosphate + Tetradecanoyl-CoA (n-C14:0CoA)  (cytosol)

106. FACOAL160i
   ATP C10H12N5O13P3 + Hexadecanoate (n-C16:0) + CoA → AMP C10H12N5O7P + Diphosphate + Palmitoyl-CoA (n-C16:0CoA)  (cytosol)

107. ACOAD7fi
   FAD + Palmitoyl-CoA (n-C16:0CoA) → FADH2 + Trans-Hexadec-2-enoyl-CoA  (cytosol)

108. ACOAD7i
   H+ + NADH + Trans-Hexadec-2-enoyl-CoA → NAD+ + Palmitoyl-CoA (n-C16:0CoA)  (cytosol)

109. FACOALib
   ATP C10H12N5O13P3 + CoA + isobut → AMP C10H12N5O7P + Diphosphate + Isobutyryl-CoA  (cytosol)

110. B-ketoacyl synthetase (Iso-C14:0) (KAS1), EC 2.3.1.41
   10 NADPH + 14 H+ + 5 Malonyl CoA C24H33N7O19P3S + Isobutyryl-CoA → 4 H2O + 10 NADP+ + 5 CO2 + 6 CoA + Fatty acid (Iso-C14:0)  (cytosol)

111. FACOALI14
   ATP C10H12N5O13P3 + CoA + Fatty acid (Iso-C14:0) ⇌ AMP C10H12N5O7P + Diphosphate + itdcoa  (cytosol)

112. B-ketoacyl synthetase (Iso-C16:0) (KAS6), EC 2.3.1.41
   12 NADPH + 17 H+ + 6 Malonyl CoA C24H33N7O19P3S + Isobutyryl-CoA → 5 H2O + 12 NADP+ + 6 CO2 + 7 CoA + Fatty acid (iso-C16:0)  (cytosol)

113. FACOALI16
   ATP C10H12N5O13P3 + CoA + Fatty acid (iso-C16:0) ⇌ AMP C10H12N5O7P + Diphosphate + ihdcoa  (cytosol)

114. FACOALiv
   ATP C10H12N5O13P3 + CoA + isoval → AMP C10H12N5O7P + Diphosphate + Isovaleryl-CoA  (cytosol)

115. B-ketoacyl synthetase (Iso-C17:0) (KAS11), EC 2.3.1.41
   12 NADPH + 17 H+ + Isovaleryl-CoA + 6 Malonyl CoA C24H33N7O19P3S → 5 H2O + 12 NADP+ + 6 CO2 + 7 CoA + Fatty acid (Iso-C17:0)  (cytosol)

116. FACOALI17
   ATP C10H12N5O13P3 + CoA + Fatty acid (Iso-C17:0) ⇌ AMP C10H12N5O7P + Diphosphate + ihpdcoa  (cytosol)

117. B-ketoacyl synthetase (Iso-C15:0) (KAS3), EC 2.3.1.41
   10 NADPH + 14 H+ + Isovaleryl-CoA + 5 Malonyl CoA C24H33N7O19P3S → 4 H2O + 10 NADP+ + 5 CO2 + 6 CoA + Fatty acid (Iso-C15:0)  (cytosol)

118. FACOALI15
   ATP C10H12N5O13P3 + CoA + Fatty acid (Iso-C15:0) ⇌ AMP C10H12N5O7P + Diphosphate + ipdcoa  (cytosol)

119. GLYC3POR
   NADPH + H+ + Glyceraldehyde 3-phosphate → NADP+ + Glycerol 3-phosphate  (cytosol)

120. HDECMOCOACACT
   NAD+ + Palmitoyl-ACP (n-C16:0ACP) ⇌ H+ + NADH + Cis-hexadec-9-enoyl-[acyl-carrier protein] (n-C16:1)  (cytosol)

121. r1314
   NADPH + H+ + HC02097 → NADP+ + HC02098  (cytosol)

122. r1315
   HC02098 → H2O + HC02099  (cytosol)

123. r2514c
   ⇌ Hexadecenoate (n-C16:1) + L-Carnitine  (cytosol)

124. RE0569 (RE0569E)
   H+ + Arachidyl coenzyme A + Malonyl CoA C24H33N7O19P3S → CO2 + CoA + 3-oxodocosanoyl-CoA(4-)  (extracellular space)

125. RE0572 (RE0572N), EC 1.3.1.93
   H+ + NADPH + Trans-docos-2-enoyl-CoA ⇌ NADP+ + Docosanoyl Coenzyme A  (compartment n)

126. RE0573 (RE0573N), EC 2.3.1.199
   H+ + Docosanoyl Coenzyme A + Malonyl CoA C24H33N7O19P3S → CoA + CO2 + 3-oxotetracosanoyl-CoA  (compartment n)

127. RE0574 (RE0574C), EC 1.1.1.330
   NADPH + H+ + 3-oxotetracosanoyl-CoA ⇌ NADP+ + 3-hydroxytetracosanoyl-CoA(4-)  (cytosol)

128. RE0575 (RE0575C)
   3-hydroxytetracosanoyl-CoA(4-) ⇌ H2O + Trans-tetracos-2-enoyl-CoA  (cytosol)

129. RE0576 (RE0576C)
   NADPH + H+ + Trans-tetracos-2-enoyl-CoA ⇌ NADP+ + Tetracosanoyl CoA n C240CoA C45H78N7O17P3S  (cytosol)

130. RE0579 (RE0579C)
   H2O + Tetracosanoyl CoA n C240CoA C45H78N7O17P3S ⇌ H+ + CoA + Lignoceric acid  (cytosol)

131. Palmitoyl Coenzyme A Hydrolase (RE0578C)
   H2O + Docosanoyl Coenzyme A ⇌ H+ + CoA + Behenate, Docosanoate  (cytosol)

132. RE0581 (RE0581C), EC 1.1.1.211, 1.1.1.330
   NADPH + H+ + 3-Oxooctadecanoyl-CoA ⇌ NADP+ + 3-hydroxyoctadecanoyl-CoA(4-)  (cytosol)

133. RE0582 (RE0582N), EC 4.2.1.134
   3-hydroxyoctadecanoyl-CoA(4-) ⇌ H2O + Trans-Octadec-2-enoyl-CoA  (compartment n)

134. RE0583 (RE0583N), EC 1.3.1, 1.3.1.38, 1.3.1.93
   H+ + NADPH + Trans-Octadec-2-enoyl-CoA ⇌ NADP+ + Stearoyl-CoA (n-C18:0CoA)  (compartment n)

135. FACOAL180i
   ATP C10H12N5O13P3 + Octadecanoate (n-C18:0) + CoA → AMP C10H12N5O7P + Diphosphate + Stearoyl-CoA (n-C18:0CoA)  (cytosol)

136. RE0565 (RE0565C), EC 2.3.1.199
   H+ + Malonyl CoA C24H33N7O19P3S + Stearoyl-CoA (n-C18:0CoA) → CO2 + CoA + 3-oxoicosanoyl-CoA(4-)  (cytosol)

137. RE0566 (RE0566C)
   NADPH + H+ + 3-oxoicosanoyl-CoA(4-) ⇌ NADP+ + 3-hydroxyeicosanoyl-CoA (4-)  (cytosol)

138. RE0567 (RE0567C)
   3-hydroxyeicosanoyl-CoA (4-) ⇌ H2O + Trans-eicos-2-enoyl-CoA  (cytosol)

139. RE0568 (RE0568C)
   NADPH + H+ + Trans-eicos-2-enoyl-CoA ⇌ NADP+ + Arachidyl coenzyme A  (cytosol)

140. RE0569 (RE0569C)
   H+ + Malonyl CoA C24H33N7O19P3S + Arachidyl coenzyme A → CO2 + CoA + 3-oxodocosanoyl-CoA(4-)  (cytosol)

141. RE0570 (RE0570C), EC 1.1.1.330
   NADPH + H+ + 3-oxodocosanoyl-CoA(4-) ⇌ NADP+ + 3-hydroxydocosanoyl-CoA (4-)  (cytosol)

142. RE0571 (RE0571C), EC 4.2.1.134
   3-hydroxydocosanoyl-CoA (4-) ⇌ H2O + Trans-docos-2-enoyl-CoA  (cytosol)

143. Palmitoyl Coenzyme A Hydrolase (RE0577C)
   H2O + Arachidyl coenzyme A ⇌ H+ + CoA + Arachidic acid  (cytosol)

144. FACOAL181i
   ATP C10H12N5O13P3 + Octadecenoate (n-C18:1) + CoA → AMP C10H12N5O7P + Diphosphate + Octadecenoyl-CoA (n-C18:1CoA)  (cytosol)

145. RE3224 (RE3224C)
   H+ + Malonyl CoA C24H33N7O19P3S + Octadecenoyl-CoA (n-C18:1CoA) → CO2 + CoA + 3-oxo-11-cis-eicosenoyl-CoA  (cytosol)

146. RE3227 (RE3227C)
   NADPH + H+ + 3-oxo-11-cis-eicosenoyl-CoA ⇌ NADP+ + 3(S)-hydroxy-11-cis-eicosenoyl-CoA  (cytosol)

147. RE3228 (RE3228C)
   3(S)-hydroxy-11-cis-eicosenoyl-CoA ⇌ H2O + Trans,cis-2,11-eicosadienoyl-CoA  (cytosol)

148. RE3229 (RE3229C)
   NADPH + H+ + Trans,cis-2,11-eicosadienoyl-CoA ⇌ NADP+ + 11-cis-eicosenoyl-CoA  (cytosol)

149. RE3225 (RE3225C)
   H+ + Malonyl CoA C24H33N7O19P3S + 11-cis-eicosenoyl-CoA → CO2 + CoA + 3-oxo-13cis-docosenoyl-CoA  (cytosol)

150. RE3230 (RE3230C)
   NADPH + H+ + 3-oxo-13cis-docosenoyl-CoA ⇌ NADP+ + 3(S)-hydroxy-13cis-docosenoyl-CoA  (cytosol)

151. RE3231 (RE3231C)
   3(S)-hydroxy-13cis-docosenoyl-CoA ⇌ H2O + Trans,cis-2,13-docosadienoyl-CoA  (cytosol)

152. RE3232 (RE3232C)
   NADPH + H+ + Trans,cis-2,13-docosadienoyl-CoA ⇌ NADP+ + Cis-13-docosenoyl-CoA  (cytosol)

153. RE3226 (RE3226C)
   H+ + Malonyl CoA C24H33N7O19P3S + Cis-13-docosenoyl-CoA → CO2 + CoA + 3-oxo-cis-15-tetracosaenoyl-CoA  (cytosol)

154. RE3234 (RE3234C)
   NADPH + H+ + 3-oxo-cis-15-tetracosaenoyl-CoA ⇌ NADP+ + 3(S)-hydroxy-cis-15-tetracosaenoyl-CoA  (cytosol)

155. RE3235 (RE3235C)
   3(S)-hydroxy-cis-15-tetracosaenoyl-CoA ⇌ H2O + Trans,cis-2,15-tetracosadienoyl-CoA  (cytosol)

156. RE3236 (RE3236C)
   NADPH + H+ + Trans,cis-2,15-tetracosadienoyl-CoA ⇌ NADP+ + Nervonyl coenzyme A  (cytosol)

157. RE3237 (RE3237C)
   H2O + Nervonyl coenzyme A ⇌ H+ + CoA + Nervonic acid  (cytosol)

158. RE3239 (RE3239C)
   H2O + Cis-13-docosenoyl-CoA ⇌ H+ + CoA + 13Z)-13-docosenoic acid  (cytosol)

159. RE3238 (RE3238C)
   H2O + 11-cis-eicosenoyl-CoA ⇌ H+ + CoA + 11-cis-eicosenoate  (cytosol)

160. RE3244 (RE3244C)
   NADPH + H+ + Trans,cis-2,9-octadecadienoyl-CoA ⇌ NADP+ + Octadecenoyl-CoA (n-C18:1CoA)  (cytosol)

161. FACOALAI15
   ATP C10H12N5O13P3 + CoA + Fatty acid (Anteiso-C15:0) ⇌ AMP C10H12N5O7P + Diphosphate + aipdcoa  (cytosol)

162. FACOALAI17
   ATP C10H12N5O13P3 + CoA + Fatty acid (Anteiso-C17:0) ⇌ AMP C10H12N5O7P + Diphosphate + aihpdcoa  (cytosol)

163. B-ketoacyl synthetase (Anteiso-C17:0) (KAS12), EC 2.3.1.41
   12 NADPH + 17 H+ + 2-Methylbutanoyl-CoA + 6 Malonyl CoA C24H33N7O19P3S → 5 H2O + 12 NADP+ + 6 CO2 + 7 CoA + Fatty acid (Anteiso-C17:0)  (cytosol)

164. B-ketoacyl synthetase (octadecanoate) (KAS13), EC 2.3.1.41
   16 NADPH + 23 H+ + Acetyl-CoA + 8 Malonyl CoA C24H33N7O19P3S → 7 H2O + 16 NADP+ + 8 CO2 + Octadecanoate (n-C18:0) + 9 CoA  (cytosol)

165. B-ketoacyl synthetase (n-C18:1) (KAS17)
   15 NADPH + 22 H+ + Acetyl-CoA + 8 Malonyl CoA C24H33N7O19P3S → 7 H2O + 15 NADP+ + 8 CO2 + Octadecenoate (n-C18:1) + 9 CoA  (cytosol)

166. KAS17rev
   7 H2O + 15 NADP+ + 8 CO2 + Octadecenoate (n-C18:1) + 9 CoA → 15 NADPH + 22 H+ + Acetyl-CoA + 8 Malonyl CoA C24H33N7O19P3S  (cytosol)

167. B-ketoacyl synthetase (n-C16:1) (KAS7)
   13 NADPH + 19 H+ + Acetyl-CoA + 7 Malonyl CoA C24H33N7O19P3S → 6 H2O + 13 NADP+ + 7 CO2 + Hexadecenoate (n-C16:1) + 8 CoA  (cytosol)

168. B-ketoacyl synthetase (Anteiso-C15:0) (KAS4), EC 2.3.1.41
   10 NADPH + 14 H+ + 2-Methylbutanoyl-CoA + 5 Malonyl CoA C24H33N7O19P3S → 4 H2O + 10 NADP+ + 5 CO2 + 6 CoA + Fatty acid (Anteiso-C15:0)  (cytosol)

169. RE3241 (RE3241C)
   H+ + Malonyl CoA C24H33N7O19P3S + Hexadecenoyl-CoA (n-C16:1CoA) → CO2 + CoA + 3-oxo-cis-9-octadecenoyl-CoA  (cytosol)

170. RE3242 (RE3242C)
   NADPH + H+ + 3-oxo-cis-9-octadecenoyl-CoA ⇌ NADP+ + 3(S)-hydroxy-cis-9-octadecenoyl-CoA  (cytosol)

171. RE3243 (RE3243C)
   3(S)-hydroxy-cis-9-octadecenoyl-CoA ⇌ H2O + Trans,cis-2,9-octadecadienoyl-CoA  (cytosol)